Glutamate metabolism in Bacteroides sp. 9_1_42FAA
Subsystem of AGORA 1.03 Bacteroides sp. 9_1_42FAA, a genome-scale metabolic model of Bacteroides sp. 9_1_42FAA. It holds 10 reactions and 12 genes.

reaction | equation | compartment | EC | gene rule | PMID
GLUR: glutamate racemase | D-Glutamate <=> L-glutamate(1-) | cytosol | 5.1.1.3 | 457395.6.peg.958 | -
GLNS: Glutamine Synthetase | ATP + L-glutamate(1-) + Ammonium => ADP + L-glutamine + proton + hydrogenphosphate | cytosol | 6.3.1.2 | 457395.6.peg.1409 or 457395.6.peg.2567 or 457395.6.peg.3746 | -
GLUN: glutaminase | L-glutamine + Water => L-glutamate(1-) + Ammonium | cytosol | 1.4.1.13, 1.4.7.1, 3.5.1.2 | 457395.6.peg.163 or 457395.6.peg.3202 | -
GLUDC: Glutamate Decarboxylase | L-glutamate(1-) + proton => 4-Aminobutanoate + carbon dioxide | cytosol | 4.1.1.15 | 457395.6.peg.162 | -
GLUDxi: glutamate dehydrogenase (NAD) | L-glutamate(1-) + Water + Nicotinamide adenine dinucleotide => 2-Oxoglutarate + proton + Nicotinamide adenine dinucleotide - reduced + Ammonium | cytosol | 1.4.1.2, 1.4.1.3, 1.4.1.4 | 457395.6.peg.2891 or 457395.6.peg.2897 | -
GLUDy: glutamate dehydrogenase (NADP) | L-glutamate(1-) + Water + Nicotinamide adenine dinucleotide phosphate <=> 2-Oxoglutarate + proton + Nicotinamide adenine dinucleotide phosphate - reduced + Ammonium | cytosol | 1.4.1.13, 1.4.1.3, 1.4.1.4 | 457395.6.peg.2891 or 457395.6.peg.2897 | -
GLUOX: L-Glutamate:NADP+ oxidoreductase (transaminating) | 2 L-glutamate(1-) + Nicotinamide adenine dinucleotide phosphate <=> 2-Oxoglutarate + L-glutamine + proton + Nicotinamide adenine dinucleotide phosphate - reduced | cytosol | - | 457395.6.peg.280 and 457395.6.peg.281 | -
GLUSy: glutamate synthase (NADPH) | 2-Oxoglutarate + L-glutamine + proton + Nicotinamide adenine dinucleotide phosphate - reduced => 2 L-glutamate(1-) + Nicotinamide adenine dinucleotide phosphate | cytosol | 1.4.1.13 | 457395.6.peg.280 and 457395.6.peg.281 | -
P5CD: 1-pyrroline-5-carboxylate dehydrogenase | 1-Pyrroline-5-carboxylate + 2 Water + Nicotinamide adenine dinucleotide => L-glutamate(1-) + proton + Nicotinamide adenine dinucleotide - reduced | cytosol | 1.2.1.88, 1.5.1.12 | 457395.6.peg.3707 | -
PUTA3: 1-pyrroline-5-carboxylate dehydrogenase | L-Glutamate 5-semialdehyde + Water + Nicotinamide adenine dinucleotide => L-glutamate(1-) + 2 proton + Nicotinamide adenine dinucleotide - reduced | cytosol | 1.2.1.88, 1.5.1.12 | 457395.6.peg.3707 | -